Tryptophan metabolism in Methylobacterium extorquens (strain CM4 / NCIMB 13688)
Subsystem of Path2Models BMID000000140590, a genome-scale metabolic model of Methylobacterium extorquens (strain CM4 / NCIMB 13688). It holds 13 reactions and 13 genes.
The model assigns no subsystems; reactions are grouped by the KEGG pathway of their KEGG reaction, so a group may be only a fragment of its pathway. Arrows are two-way because the pipeline did not curate directions.

reaction | equation | compartment | EC | gene rule | PMID
(S)-3-Hydroxybutanoyl-CoA hydro-lyase | H2O + crotonoyl-CoA(4-) <=> (S)-3-hydroxybutanoyl-CoA(4-) | intracellular | 4.2.1.-, 4.2.1.116, 4.2.1.17, 4.2.1.55 | Mchl_3565 or Mchl_4607 | -
(S)-3-Hydroxybutanoyl-CoA:NAD+ oxidoreductase | H(+) + NADH(2-) + acetoacetyl-CoA(4-) <=> (S)-3-hydroxybutanoyl-CoA(4-) + NAD(+) | intracellular | 1.1.1.157, 1.1.1.211, 1.1.1.35 | Mchl_3565 or Mchl_1824 | -
2-oxoadipate dehydrogenase complex | CoA + 2-oxoadipate(2-) + NAD(+) <=> NADH(2-) + CO(2) + glutaryl-CoA(5-) | intracellular | 1.2.1.52, 1.2.4.2, 1.8.1.4, 2.3.1.61 | Mchl_1928 | -
Indole-3-acetaldehyde:NAD+ oxidoreductase | H2O + indole-3-acetaldehyde + NAD(+) <=> 2 H(+) + NADH(2-) + indole-3-acetate | intracellular | 1.2.1.3 | Mchl_3732 | -
Indole-3-acetamide amidohydrolase | H2O + indole-3-acetamide <=> NH4(+) + indole-3-acetate | intracellular | 3.5.1.4 | Mchl_3681 | -
5-Hydroxykynurenamine:oxygen oxidoreductase(deaminating)(flavin-containing) | H2O + 5-hydroxykynurenamine + dioxygen <=> NH4(+) + H2O + hydrogen peroxide + quinoline-4,6-diol | intracellular | 1.4.3.4 | Mchl_4843 | -
3-Hydroxykynurenamine:oxygen oxidoreductase(deaminating)(flavin-containing) | dioxygen + 3-Hydroxykynurenamine <=> NH4(+) + hydrogen peroxide + quinoline-4,8-diol | intracellular | 1.4.3.4 | Mchl_4843 | -
5-Hydroxytryptamine:oxygen oxidoreductase(deaminating)(flavin-containing) | H(+) + H2O + serotonin + dioxygen <=> H(+) + (5-hydroxyindol-3-yl)acetaldehyde + NH4(+) + hydrogen peroxide | intracellular | 1.4.3.21, 1.4.3.22, 1.4.3.4 | Mchl_4843 | -
5-Hydroxyindoleacetaldehyde:NAD+ oxidoreductase | 2 H(+) + NADH(2-) + (5-hydroxyindol-3-yl)acetate <=> (5-hydroxyindol-3-yl)acetaldehyde + H2O + NAD(+) | intracellular | 1.2.1.3 | Mchl_3732 | -
5-hydroxyindoleacetaldehyde:oxygen oxidoreductase | H(+) + (5-hydroxyindol-3-yl)acetate + hydrogen peroxide <=> (5-hydroxyindol-3-yl)acetaldehyde + H2O + dioxygen | intracellular | 1.2.3.1 | Mchl_3732 | -
R02670 | 2 H(+) + 2 hydrogen peroxide + 2 superoxide + Cinnavalininate <=> 2 3-hydroxyanthranilate + 4 dioxygen | intracellular | 1.11.1.21, 1.11.1.6 | Mchl_0174 or Mchl_0333 or Mchl_2589 or Mchl_3534 | -
Tryptamine:oxygen oxidoreductase(deaminating) | H(+) + H2O + dioxygen + tryptaminium <=> H(+) + NH4(+) + hydrogen peroxide + indole-3-acetaldehyde | intracellular | 1.4.3.21, 1.4.3.22, 1.4.3.4 | Mchl_4843 | -
Acetyl-CoA:acetyl-CoA C-acetyltransferase | CoA + acetoacetyl-CoA(4-) <=> 2 acetyl-CoA(4-) | intracellular | 2.3.1.16, 2.3.1.9 | Mchl_3568 or Mchl_3777 | -